One subsystem of GCA_006742065.1 (dienerlab/2026_strain_course), a genome-scale metabolic model of an organism or community that the file does not name: 15 reactions and 3 genes.

reaction | equation | compartment | EC | gene rule | PMID
(S)-malate hydro-lyase (fumarate-forming) | L-Malate ⇌ H2O + Fumarate | cytosol | 4.2.1.2 | AP019716_1_2551 | -
citrate hydroxymutase | Citrate ⇌ Isocitrate | cytosol | 4.2.1.3 | AP019716_1_87 | -
Isocitrate:NADP+ oxidoreductase (decarboxylating) | NADP + Isocitrate → CO2 + NADPH + 2-Oxoglutarate | cytosol | 1.1.1.42 | AP019716_1_2725 | -
Isocitrate:NADP+ oxidoreductase (decarboxylating) | NADP + Isocitrate ⇌ H+ + NADPH + Oxalosuccinate | cytosol | 1.1.1.42 | AP019716_1_2725 | -
oxalosuccinate carboxy-lyase (2-oxoglutarate-forming) | H+ + Oxalosuccinate → CO2 + 2-Oxoglutarate | cytosol | 1.1.1.42 | AP019716_1_2725 | -
Isocitrate:NADP+ oxidoreductase | NADP + D-threo-Isocitric acid ⇌ H+ + NADPH + Oxalosuccinate | cytosol | 1.1.1.42 | AP019716_1_2725 | -
Isocitrate:NADP+ oxidoreductase | NADP + D-erythro-Isocitric acid ⇌ H+ + NADPH + Oxalosuccinate | cytosol | 1.1.1.42 | AP019716_1_2725 | -
isocitrate hydro-lyase (cis-aconitate-forming) | Isocitrate ⇌ H2O + cis-Aconitate | cytosol | 4.2.1.3 | AP019716_1_87 | -
citrate hydro-lyase (cis-aconitate-forming) | Citrate ⇌ H2O + cis-Aconitate | cytosol | 4.2.1.3 | AP019716_1_87 | -
isocitrate hydro-lyase (cis-aconitate-forming) | D-threo-Isocitric acid ⇌ H2O + cis-Aconitate | cytosol | 4.2.1.3 | AP019716_1_87 | -
isocitrate hydro-lyase (cis-aconitate-forming) | D-erythro-Isocitric acid ⇌ H2O + cis-Aconitate | cytosol | 4.2.1.3 | AP019716_1_87 | -
citrate hydroxymutase | Citrate ⇌ D-threo-Isocitric acid | cytosol | 4.2.1.3 | AP019716_1_87 | -
Isocitrate:NADP+ oxidoreductase (decarboxylating) | NADP + D-threo-Isocitric acid → CO2 + NADPH + 2-Oxoglutarate | cytosol | 1.1.1.42 | AP019716_1_2725 | -
citrate hydroxymutase | Citrate ⇌ D-erythro-Isocitric acid | cytosol | 4.2.1.3 | AP019716_1_87 | -
Isocitrate:NADP+ oxidoreductase (decarboxylating) | NADP + D-erythro-Isocitric acid → CO2 + NADPH + 2-Oxoglutarate | cytosol | 1.1.1.42 | AP019716_1_2725 | -

Genes: AP019716_1_2725, AP019716_1_2551, AP019716_1_87

Subsystem: TCA cycle VI (Helicobacter)